One subsystem of GCA_002959915.1 (dienerlab/2026_strain_course), a genome-scale metabolic model of an organism or community that the file does not name: 4 reactions.

1. D-glucose-6-phosphate aldose-ketose-isomerase, EC 5.3.1.9
   D-glucose-6-phosphate <-> D-fructose-6-phosphate  (cytosol)

2. beta-D-Glucose 6-phosphate ketol-isomerase, EC 5.3.1.9
   beta-D-Glucose 6-phosphate <-> D-fructose-6-phosphate  (cytosol)

3. alpha-D-Glucose 6-phosphate ketol-isomerase, EC 5.3.1.9
   D-glucose-6-phosphate <-> beta-D-Glucose 6-phosphate  (cytosol)

4. alpha-D-Glucose 6-phosphate ketol-isomerase, EC 5.3.1.9
   6-O-phosphonato-alpha-D-glucopyranose <-> 6-O-phosphonato-beta-D-fructofuranose  (cytosol)

Subsystem: formaldehyde oxidation I